Atrazine degradation in Enterobacter cloacae (strain SCF1)
Subsystem of Path2Models BMID000000141500, a genome-scale metabolic model of Enterobacter cloacae (strain SCF1). It holds 1 reaction and 1 gene.
The model assigns no subsystems; reactions are grouped by the KEGG pathway of their KEGG reaction, so a group may be only a fragment of its pathway. Arrows are two-way because the pipeline did not curate directions.

1. urea-1-carboxylate amidohydrolase (MNXR681_i), EC 3.5.1.54
   3 H(+) + urea-1-carboxylate + H2O <=> 2 CO(2) + 2 NH4(+)  (intracellular)
   Genes: MetaCyc_GH9V_3170_MONOMER